UTI89 (PaulineGHG/aucomana): 5-methylbenzimidazolyl adenosylcobamide biosynthesis from adenosylcobinamide-GDP
Organism: an organism or community that the file does not name
3 reactions and 5 genes.

1. CobT, subunit of dimethylbenzimidazole phosphoribosyltransferase (RXN-19306)
   5-methylbenzimidazole + β-nicotinate D-ribonucleotide → 5-methylbenzimidazole ribotide phosphate + nicotinate + H+  (cytosol)
   Genes: (UTI89_C1249) or (UTI89_C1248) or (UTI89_C2229)

2. cobalamin 5'-phosphate synthase / cobalamin synthase (RXN-19307)
   adenosylcobinamide-GDP + 5-methylbenzimidazole ribotide phosphate → Coα-[α-(5-methylbenzimidazolyl)]-Coβ-adenosylcobamide 5'-phosphate + GMP + H+  (cytosol)
   Genes: UTI89_C2230

3. alpha-ribazole-5'-phosphate phosphatase (RXN-19324)
   Coα-[α-(5-methylbenzimidazolyl)]-Coβ-adenosylcobamide 5'-phosphate + H2O → Coα-[α-(5-methylbenzimidazolyl)]-Coβ-adenosylcobamide + phosphate  (cytosol)
   Genes: UTI89_C0641

Genes: UTI89_C1249, UTI89_C1248, UTI89_C2229, UTI89_C2230, UTI89_C0641